protein O-mannosylation II (mammals, core M1 and core M2) in an organism or community that the file does not name
Subsystem of Mada85 (Talon-Jost/SynCom), a genome-scale metabolic model of an organism or community that the file does not name. It holds 3 reactions and 2 genes.

1. GDPmannose:dolichyl-phosphate O-beta-D-mannosyltransferase (rxn05918_c0), EC 2.4.1.83
   GDP-mannose + Dolichyl phosphate ⇌ GDP + Dolichyl phosphate D-mannose  (cytosol)
   Genes: gnl_DSMZ_unitig_0_quiver_consensus_1641958_1641230
   KEGG R01009; MetaNetX MNXR106788

2. Dolichyl-phosphate-D-mannose:protein O-D-mannosyltransferase (rxn11590_c0), EC 2.4.1.109
   Dolichyl phosphate D-mannose + Protein serine ⇌ Dolichyl phosphate + O-D-Mannosylprotein  (cytosol)
   Genes: gnl_DSMZ_unitig_0_quiver_consensus_435109_433676
   KEGG R04072; MetaNetX MNXR108635

3. Dolichyl-phosphate-D-mannose:protein O-D-mannosyltransferase (rxn06575_c0), EC 2.4.1.109
   Dolichyl phosphate + O-D-Mannosylprotein → H+ + Dolichyl phosphate D-mannose + Protein  (cytosol)
   Genes: gnl_DSMZ_unitig_0_quiver_consensus_435109_433676

Genes: gnl_DSMZ_unitig_0_quiver_consensus_1641958_1641230, gnl_DSMZ_unitig_0_quiver_consensus_435109_433676